One subsystem of Path2Models BMID000000141840, a genome-scale metabolic model of Thermofilum pendens (strain Hrk 5): 5 reactions and 4 genes.
The model assigns no subsystems; reactions are grouped by the KEGG pathway of their KEGG reaction, so a group may be only a fragment of its pathway. Arrows are two-way because the pipeline did not curate directions.

reaction | equation | compartment | EC | gene rule | PMID
Hydrogen selenide:NADP+ oxidoreductase | 2 H(+) + 3 H2O + 3 NADP(+) + hydrogen selenide <=> 5 H(+) + selenous acid + 3 NADPH | intracellular | 1.8.1.2, 1.8.1.9 | TPEN_RS00205 [Tpen_0040] | -
Selenomethionine:tRNAMet ligase (AMP-forming) | diphosphate(3-) + AMP + Sem-tRNA(Met) <=> L-selenomethionine + ATP + tRNA(Met) | intracellular | 6.1.1.10 | metG [Tpen_0615] | -
5-methyltetrahydropteroyltri-L-glutamate:L-selenohomocysteine Se-methyltransferase | 5 H(+) + L-selenomethionine + tetrahydropteroyltri-L-glutamate(4-) <=> 5 H(+) + selenohomocysteine + 5-methyltetrahydropteroyltri-L-glutamate(4-) | intracellular | 2.1.1.13, 2.1.1.14 | TPEN_RS09270 [Tpen_1819] | -
methaneselenol:NADP+ oxidoreductase | 2 H2O + 2 NADP(+) + methylselenol <=> 2 H(+) + Methylselenic acid + 2 NADPH | intracellular | 1.8.1.9 | TPEN_RS00205 [Tpen_0040] | -
L-selenocysteine selenide-lyase (L-alanine-forming) | H(+) + L-alanine zwitterion + an oxidized electron acceptor + hydrogen selenide <=> AH2 + L-selenocysteine zwitterion | intracellular | 4.4.1.16 | MetaCyc_GHSG_1003_MONOMER | -

Subsystem: Selenocompound metabolism